One subsystem of LPlantarum (Anna-cell/mimeco), a genome-scale metabolic model of an organism or community that the file does not name: 5 reactions and 3 genes.

1. L-Threonine:NAD+ oxidoreductase, EC 1.1.1.103
   NAD + L-Threonine => H+ + NADH + L-2-Amino-acetoacetate  (cytosol)
   Genes: WP_003644879.1
   KEGG R01465; MetaNetX MNXR103402

2. Tyramine:oxygen oxidoreductase(deaminating)(flavin-containing), EC 1.4.3.4, 1.4.3.9
   H2O + O2 + Tyramine => H2O2 + NH3 + 4-Hydroxyphenylacetaldehyde  (cytosol)
   Genes: WP_013355372.1 or WP_022638558.1
   KEGG R02382; MetaNetX MNXR104996

3. Aminoacetone:oxygen oxidoreductase(deaminating)(flavin-containing), EC 1.4.3.4, 1.4.3.9
   H2O + O2 + Aminoacetone => H2O2 + NH3 + 2-Oxopropanal  (cytosol)
   Genes: WP_013355372.1 or WP_022638558.1
   KEGG R02529; MetaNetX MNXR95149

4. Phenethylamine:oxygen oxidoreductase (deaminating), EC 1.4.3.4, 1.4.3.9
   H2O + O2 + Phenethylamine => H2O2 + NH3 + alpha-Tolualdehyde  (cytosol)
   Genes: WP_013355372.1 or WP_022638558.1
   KEGG R02613; MetaNetX MNXR102461

5. 4-(2-Aminoethyl)-1,2-benzenediol:oxygen oxidoreductase(deaminating)(flavin-containing), EC 1.4.3.4, 1.4.3.9
   H2O + O2 + Dopamine => H2O2 + NH3 + Protocatechuatealdehyde  (cytosol)
   Genes: WP_013355372.1 or WP_022638558.1
   KEGG R04300; MetaNetX MNXR94989

Genes: WP_003644879.1, WP_013355372.1, WP_022638558.1

Subsystem: L-threonine degradation III (to methylglyoxal)